# Cardiolipin Biosynthesis CL(a-13:0/i-14:0/i-18:0/a-21:0) (SMP0046118, PW047024)

Organism: Homo sapiens
Category: Disease

## Description
Cardiolipin (CL) is an important component of the inner mitochondrial membrane where it constitutes about 20% of the total lipid composition. It is essential for the optimal function of numerous enzymes that are involved in mitochondrial energy metabolism. (Wikipedia) Cardiolipin biosynthesis occurs mainly in the mitochondria, but there also exists an alternative synthesis route for CDP-diacylglycerol that takes place in the endoplasmic reticulum. This second route may supplement this pathway. All membrane-localized enzymes are coloured dark green in the image. First, dihydroxyacetone phosphate (or glycerone phosphate) from glycolysis is used by the cytosolic enzyme glycerol-3-phosphate dehydrogenase [NAD(+)] to synthesize sn-glycerol 3-phosphate. Second, the mitochondrial outer membrane enzyme glycerol-3-phosphate acyltransferase esterifies an acyl-group to the sn-1 position of sn-glycerol 3-phosphate to form 1-acyl-sn-glycerol 3-phosphate (lysophosphatidic acid or LPA). Third, the enzyme 1-acyl-sn-glycerol-3-phosphate acyltransferase converts LPA into phosphatidic acid (PA or 1,2-diacyl-sn-glycerol 3-phosphate) by esterifying an acyl-group to the sn-2 position of the glycerol backbone. PA is then transferred to the inner mitochondrial membrane to continue cardiolipin synthesis. Fourth, magnesium-dependent phosphatidate cytidylyltransferase catalyzes the conversion of PA into CDP-diacylglycerol. Fifth, CDP-diacylglycerol--glycerol-3-phosphate 3-phosphatidyltransferase synthesizes phosphatidylglycerophosphate (PGP). Sixth, phosphatidylglycerophosphatase and protein-tyrosine phosphatase dephosphorylates PGP to form phosphatidylglycerol (PG). Last, cardiolipin synthase catalyzes the synthesis of cardiolipin by transferring a phosphatidyl group from a second CDP-diacylglycerol to PG. It requires a divalent metal cation cofactor. Newly synthesized cardiolipins undergo remodeling, a process carried out by the enzyme tafazzin. A mutated tafazzin gene disrupts this post-synthetic remodeling and causes Barth syndrome (BTHS), an X-linked human disease (PMID: 16973164). BTHS patients seem to lack acyl specificity and consequently, many potential cardiolipin species can exist (PMID: 16226238).

## Reactions
1. NADH + Dihydroxyacetone phosphate + Hydrogen Ion => NAD + Glycerol 3-phosphate; catalysed by Glycerol-3-phosphate dehydrogenase [NAD(+)], cytoplasmic (GPD1)
2. Anteisotridecanoyl-CoA + Glycerol 3-phosphate => Coenzyme A + LPA(a-13:0/0:0); catalysed by Glycerol-3-phosphate acyltransferase 1, mitochondrial (GPAM)
3. LPA(a-13:0/0:0) + Isotetradecanoyl-CoA => Coenzyme A + PA(a-13:0/i-14:0); catalysed by 1-acyl-sn-glycerol-3-phosphate acyltransferase epsilon (AGPAT5)
4. Cytidine triphosphate + PA(a-13:0/i-14:0) => CDP-DG(a-13:0/i-14:0) + Pyrophosphate; catalysed by Phosphatidate cytidylyltransferase 2 (CDS2); EC 2.7.7.41
5. CDP-DG(a-13:0/i-14:0) + Glycerol 3-phosphate => Cytidine monophosphate + PGP(a-13:0/i-14:0); catalysed by CDP-diacylglycerol--glycerol-3-phosphate 3-phosphatidyltransferase, mitochondrial (PGS1); EC 2.7.8.5
6. Water + PGP(a-13:0/i-14:0) => PG(a-13:0/i-14:0) + Phosphate; catalysed by Phosphatidylglycerophosphatase and protein-tyrosine phosphatase 1 (PTPMT1)
7. CDP-DG(i-18:0/a-21:0) + PG(a-13:0/i-14:0) => Cytidine monophosphate + CL(a-13:0/i-14:0/i-18:0/a-21:0); catalysed by Cardiolipin synthase (CRLS1)

## Linked pathways
Glycolysis via Dihydroxyacetone phosphate

## Proteins
Phosphatidate cytidylyltransferase 2 (CDS2, O95674); Cardiolipin synthase (CRLS1, Q9UJA2); CDP-diacylglycerol--glycerol-3-phosphate 3-phosphatidyltransferase, mitochondrial (PGS1, Q32NB8); Glycerol-3-phosphate acyltransferase 1, mitochondrial (GPAM, Q9HCL2); Glycerol-3-phosphate dehydrogenase [NAD(+)], cytoplasmic (GPD1, P21695); Phosphatidylglycerophosphatase and protein-tyrosine phosphatase 1 (PTPMT1, Q8WUK0); 1-acyl-sn-glycerol-3-phosphate acyltransferase epsilon (AGPAT5, Q9NUQ2)

## Metabolites
Anteisotridecanoyl-CoA; CDP-DG(a-13:0/i-14:0); CDP-DG(i-18:0/a-21:0); CL(a-13:0/i-14:0/i-18:0/a-21:0); Coenzyme A; Cytidine monophosphate; Cytidine triphosphate; Dihydroxyacetone phosphate; Glycerol 3-phosphate; Hydrogen Ion; Isotetradecanoyl-CoA; LPA(a-13:0/0:0); NAD; NADH; PA(a-13:0/i-14:0); PG(a-13:0/i-14:0); PGP(a-13:0/i-14:0); Phosphate; Pyrophosphate; Water

## References
PMID 16678169, PMID 21173190, PMID 22409430, PMID 18238778, PMID 16460752, PMID 24549054, PMID 7772607, PMID 14702039, PMID 17974005